One subsystem of 2702.491 (emmamglass/bacterialvaginosis_interactions), a genome-scale metabolic model of Gardnerella vaginalis: 3 reactions and 4 genes.
The model file names no subsystems; reactions are grouped by the subsystem or pathway that their identifiers have in BiGG, VMH, KEGG or MetaCyc, so a group may be only a fragment of its pathway.
Gene identifiers with a prefix, such as gva:HMPREF0424_0867, appear to be sequence matches in KEGG and can belong to other species.

- Succinate + Q <-> Fumarate + QH2 in the cytosol. Complex_II (EC 1.3.5.1), encoded by gva:HMPREF0424_0867 or gva:HMPREF0424_0636.
- L-Malate <-> H2O + Fumarate in the cytosol. Fumarate Hydratase (EC 4.2.1.2), encoded by ccv:CCV52592_0433.
- NAD + L-Malate <-> NADH + Oxaloacetate + H+ in the cytosol. Malate Dehydrogenase (Nad) (EC 1.1.1.299, 1.1.1.37), encoded by gva:HMPREF0424_0584.

Genes: gva:HMPREF0424_0867, gva:HMPREF0424_0636, ccv:CCV52592_0433, gva:HMPREF0424_0584

Subsystem: Citrate cycle (TCA cycle)